MAG1 (Sahak212/metabolic_models): L-arginine degradation I (arginase pathway)
Organism: an organism or community that the file does not name
7 reactions and 2 genes.

1. L-Glutamate 5-semialdehyde:NAD+ oxidoreductase, EC 1.2.1.88, 1.5.1.12
   H2O + NAD + L-Glutamate5-semialdehyde -> 2 H+ + L-Glutamate + NADH  (cytosol)
   Genes: gnl_Prokka_MAG1_2_1930225_1931640

2. L-Arginine amidinohydrolase, EC 3.5.3.1
   H2O + L-Arginine -> Ornithine + Urea  (cytosol)
   Genes: gnl_Prokka_MAG1_2_275434_274607

3. (S)-1-pyrroline-5-carboxylate:NAD+ oxidoreductase, EC 1.2.1.88, 1.5.1.12
   2 H2O + NAD + 1-Pyrroline-5-carboxylate -> H+ + L-Glutamate + NADH  (cytosol)
   Genes: gnl_Prokka_MAG1_2_1930225_1931640

4. (S)-1-pyrroline-5-carboxylate:NADP+ oxidoreductase, EC 1.2.1.88, 1.5.1.12
   2 H2O + NADP + 1-Pyrroline-5-carboxylate -> H+ + L-Glutamate + NADPH  (cytosol)
   Genes: gnl_Prokka_MAG1_2_1930225_1931640

5. L-1-Pyrroline-3-hydroxy-5-carboxylate:NAD+ oxidoreductase, EC 1.2.1.88, 1.5.1.12
   2 H2O + NAD + 3-Hydroxy-L-1-pyrroline-5-carboxylate <-> H+ + NADH + 4-Hydroxy-L-glutamate  (cytosol)
   Genes: gnl_Prokka_MAG1_2_1930225_1931640

6. L-1-Pyrroline-3-hydroxy-5-carboxylate:NADP+ oxidoreductase, EC 1.2.1.88, 1.5.1.12
   2 H2O + NADP + 3-Hydroxy-L-1-pyrroline-5-carboxylate <-> H+ + NADPH + 4-Hydroxy-L-glutamate  (cytosol)
   Genes: gnl_Prokka_MAG1_2_1930225_1931640

7. L-erythro-4-Hydroxyglutamate:NAD+ oxidoreductase, EC 1.2.1.88, 1.5.1.12
   2 H+ + NADH + 4-Hydroxy-L-glutamate <-> H2O + NAD + L-4-Hydroxyglutamatesemialdehyde  (cytosol)
   Genes: gnl_Prokka_MAG1_2_1930225_1931640